# Valine, leucine and isoleucine degradation - Thermofilum adornatum 1910b
KEGG pathway thb00280
Organism: Thermofilum adornatum 1910b (Prokaryotes > Archaea > Thermoproteota > Thermofilum)
Genes are placed on KEGG's reference pathway by orthology. The organism may not use every step.
Class: Metabolism > Amino acid metabolism

## Reactions
  Acetyl-CoA <=> Acetoacetyl-CoA. 2 Acetyl-CoA <=> CoA + Acetoacetyl-CoA (R00238, EC 2.3.1.9). Catalysed by acetyl-CoA C-acetyltransferase: N186_05345, N186_09695.
  Acetyl-CoA + Acetoacetyl-CoA => (S)-3-Hydroxy-3-methylglutaryl-CoA. (S)-3-Hydroxy-3-methylglutaryl-CoA + CoA <=> Acetyl-CoA + H2O + Acetoacetyl-CoA (R01978, EC 2.3.3.10). Catalysed by hydroxymethylglutaryl-CoA synthase: N186_05340.
  (S)-3-Hydroxyisobutyrate <=> (S)-Methylmalonate semialdehyde. (S)-3-Hydroxyisobutyrate + NAD+ <=> (S)-Methylmalonate semialdehyde + NADH + H+ (R05066, EC 1.1.1.31). Catalysed by 3-hydroxyisobutyrate dehydrogenase: N186_01295.
